One subsystem of 784613.4 (emmamglass/ProbioticsAndWomensHealth), a genome-scale metabolic model of Lactobacillus delbrueckii subsp. bulgaricus PB2003/044-T3-4: 3 reactions and 3 genes.
The model file names no subsystems; reactions are grouped by the subsystem or pathway that their identifiers have in BiGG, VMH, KEGG or MetaCyc, so a group may be only a fragment of its pathway.
Gene identifiers with a prefix, such as lbu:LBUL_0451, appear to be sequence matches in KEGG and can belong to other species.

- L-Glutamate <-> D-Glutamate in the cytosol. Glutamate Racemase (EC 5.1.1.3), encoded by lbu:LBUL_0451.
- UDP-N-acetylmuramoyl-L-alanine + D-Glutamate + ATP -> UDP-N-acetylmuramoyl-L-alanyl-D-glutamate + ADP + Phosphate + H+ in the cytosol. UDP-N-acetylmuramoyl-L-alanine:D-glutamate ligase(ADP-forming) (EC 6.3.2.9), encoded by lde:LDBND_0675.
- ATP + L-Alanine + UDP-MurNAc -> ADP + Phosphate + H+ + UDP-N-acetylmuramoyl-L-alanine in the cytosol. UDP-N-acetylmuramate:L-alanine ligase (ADP-forming) (EC 6.3.2.8), encoded by lde:LDBND_1457.

Subsystem: D-Glutamine and D-glutamate metabolism